Tryptophan metabolism in Staphylococcus hominis
Subsystem of 1290.0 (lanl/friendlyNets), a genome-scale metabolic model of Staphylococcus hominis. It holds 3 reactions and 2 genes.
The model file names no subsystems; reactions are grouped by the subsystem or pathway that their identifiers have in BiGG, VMH, KEGG or MetaCyc, so a group may be only a fragment of its pathway.

1. 3-(indol-3-yl)pyruvate carboxy-lyase [(2-indol-3-yl)acetaldehyde-forming], EC 4.1.1.43, 4.1.1.74
   Indolepyruvate + H+ -> Indoleacetaldehyde + CO2  (cytosol)
   Genes: QKW66276.1

2. Indole-3-acetamide amidohydrolase, EC 3.5.1.4
   Indole-3-acetamide + H2O -> Indoleacetate + NH3  (cytosol)
   Genes: QKW66818.1

3. rxn02989
   2-Amino-3-carboxymuconate semialdehyde -> Quinolinate + H2O  (cytosol)